One subsystem of Prokaryote_Universal (emmamglass/reconstructor), a genome-scale metabolic model of an organism or community that the file does not name: 117 reactions.
The model file names no subsystems; reactions are grouped by the subsystem or pathway that their identifiers have in BiGG, VMH, KEGG or MetaCyc, so a group may be only a fragment of its pathway.

reaction | equation | compartment | EC | gene rule | PMID
3'-Phosphoadenylylsulfate:17Beta-Estradiol 3-Sulfotransferase | 3-phosphoadenylylsulfate + Estradiol <-> Adenosine 3-5-bisphosphate + H+ + Estradiol-17beta 3-sulfate | cytosol | 2.8.2.15 | - | -
3'-Phosphoadenylylsulfate:phenolic-steroid sulfotransferase | 3-phosphoadenylylsulfate + 2-Methoxyestrone <-> Adenosine 3-5-bisphosphate + H+ + 2-Methoxyestrone 3-sulfate | cytosol | 2.8.2.15 | - | -
3'-Phosphoadenylylsulfate:phenolic-steroid sulfotransferase | 3-phosphoadenylylsulfate + 2-Methoxyestradiol-17beta <-> Adenosine 3-5-bisphosphate + H+ + 2-Methoxyestradiol-17beta 3-sulfate | cytosol | 2.8.2.15 | - | -
3'-Phosphoadenylylsulfate:estrone 3-sulfotransferase | 3-phosphoadenylylsulfate + Estrone <-> Adenosine 3-5-bisphosphate + H+ + Estrone 3-sulfate | cytosol | 2.8.2.15, 2.8.2.4 | - | -
3'-phosphoadenylylsulfate:alcohol sulfotransferase | 3-phosphoadenylylsulfate + DHA <-> Adenosine 3-5-bisphosphate + H+ + Dehydroepiandrosterone sulfate | cytosol | 2.8.2.2 | - | -
3'-phosphoadenylyl-sulfate:cholesterol sulfotransferase | 3-phosphoadenylylsulfate + Cholesterol <-> Adenosine 3-5-bisphosphate + H+ + Cholesterol sulfate | cytosol | 2.8.2.14, 2.8.2.2 | - | -
3'-phosphoadenylyl-sulfate:pregnenolone sulfotransferase | 3-phosphoadenylylsulfate + Pregnenolone <-> Adenosine 3-5-bisphosphate + H+ + Pregnenolone sulfate | cytosol | 2.8.2.14, 2.8.2.2 | - | -
Pregnenolone-sulfate sulfohydrolase | Sulfate + H+ + Pregnenolone <-> H2O + Pregnenolone sulfate | cytosol | 3.1.6.2 | - | -
Cholesterol-sulfate sulfohydrolase | Sulfate + H+ + Cholesterol <-> H2O + Cholesterol sulfate | cytosol | 3.1.6.2 | - | -
3beta-Hydroxyandrost-5-en-17-one 3-sulfate sulfohydrolase | H2O + Dehydroepiandrosterone sulfate <-> Sulfate + H+ + DHA | cytosol | 3.1.6.2 | - | -
3Beta-Hydroxyandrost-5-En-17-One:Nad+ 3-Oxidoreductase/Delta5-Delta-4 Isomerase | NAD + DHA <-> NADH + H+ + Androstenedione | cytosol | 1.1.1.145, 5.3.3.1 | - | -
Testosterone:Nad+ 17-Oxidoreductase | NAD + Testosterone <-> NADH + H+ + Androstenedione | cytosol | 1.1.1.239, 1.1.1.51, 1.1.1.63 | - | -
Testosterone:NADP+ 17-oxidoreductase | NADP + Testosterone <-> NADPH + H+ + Androstenedione | cytosol | 1.1.1.51, 1.1.1.64 | - | -
17alpha-Hydroxyprogesterone acetaldehyde-lyase | 17alpha-Hydroxyprogesterone <-> Acetaldehyde + Androstenedione | cytosol | 4.1.2.30 | - | -
17alpha-Hydroxypregnenolone acetaldehyde-lyase | 17alpha-Hydroxypregnenolone <-> Acetaldehyde + DHA | cytosol | 4.1.2.30 | - | -
Androst-5-ene-3beta,17beta-diol:NAD+ oxidoreductase | NAD + Androstenediol <-> NADH + H+ + DHA | cytosol | 1.1.1.51 | - | -
Androst-5-ene-3beta,17beta-diol:NADP+ oxidoreductase | NADP + Androstenediol <-> NADPH + H+ + DHA | cytosol | 1.1.1.51 | - | -
rxn02448 | NADPH + O2 + H+ + DHA -> H2O + NADP + 16alpha-Hydroxydehydroepiandrosterone | cytosol | 1.14.14.1 | - | -
16alpha-Hydroxyandrost-4-ene-3,17-dione delta5-delat4-isomerase | NADH + H+ + 4-Androsten-16alpha-ol-3,17-dione <-> NAD + 16alpha-Hydroxydehydroepiandrosterone | cytosol | 1.1.1.145, 5.3.3.1 | - | -
3beta-hydroxyandrost-5-en-17-one,NADPH:oxygen oxidoreductase(7alpha-hydroxylating) | NADPH + O2 + H+ + DHA -> H2O + NADP + 7alpha-OH-DHEA | cytosol | 1.14.13.17 | - | -
5beta-androstane-3,17-dione:NADP+ 4,5-oxidoreductase | NADP + 5beta-Androstane-3,17-dione <-> NADPH + H+ + Androstenedione | cytosol | 1.3.1.3 | - | -
17beta-hydroxysteroid:NADP+ 17-oxidoreductase | NADP + Androstanedione <-> NADPH + H+ + Androstenedione | cytosol | 1.3.1.- | - | -
3-Alpha (17-Beta)-Hydroxysteroid Dehydrogenase (Nad+) | NAD + Testosterone <-> NADH + H+ + Androstenedione | cytosol | 1.1.1.239, 1.1.1.51, 1.1.1.63 | - | -
3-Alpha (17-Beta)-Hydroxysteroid Dehydrogenase (Nad+) | NAD + Testosterone <-> NADH + H+ + Androstenedione | cytosol | 1.1.1.239, 1.1.1.51, 1.1.1.63 | - | -
Testosterone 17-Beta-Dehydrogenase (Nadp+) | NADP + Testosterone <-> NADPH + H+ + Androstenedione | cytosol | 1.1.1.51, 1.1.1.64 | - | -
Estrone 3-sulfate sulfohydrolase | H2O + Estrone 3-sulfate -> Sulfate + H+ + Estrone | cytosol | 3.1.6.1, 3.1.6.2 | - | -
Estradiol-17alpha:NAD+ 17-oxidoreductase | NAD + 17alpha-Estradiol <-> NADH + H+ + Estrone | cytosol | 1.1.1.148 | - | -
Estradiol-17alpha:NADP+ 16-oxidoreductase | NADP + 17alpha-Estradiol <-> NADPH + H+ + Estrone | cytosol | 1.1.1.148 | - | -
Estradiol-17beta:NAD+ 17-oxidoreductase | NAD + Estradiol <-> NADH + H+ + Estrone | cytosol | 1.1.1.51, 1.1.1.62 | - | -
Estradiol-17beta:NADP+ 17-oxidoreductase | NADP + Estradiol <-> NADPH + H+ + Estrone | cytosol | 1.1.1.51, 1.1.1.62 | - | -
rxn01694 | NADH + O2 + H+ + Estrone -> H2O + NAD + 2-Hydroxyestrone | cytosol | 1.14.14.1 | - | -
S-Adenosyl-L-Methionine:2-Hydroxyestrone O-Methyltransferase | S-Adenosyl-L-methionine + 2-Hydroxyestrone <-> S-Adenosyl-homocysteine + H+ + 2-Methoxyestrone | cytosol | 2.1.1.6 | - | -
rxn03260 | S-Adenosyl-L-methionine + 2-OH-Estradiol <-> S-Adenosyl-homocysteine + H+ + 2-Methoxyestradiol-17beta | cytosol | 2.1.1.6 | - | -
UDPglucuronate beta-D-glucuronosyltransferase(acceptor-unspecific) | UDPglucuronate + 2-Methoxyestradiol-17beta -> UDP + 2-Methoxy-estradiol-17beta 3-glucuronide | cytosol | 2.4.1.17 | - | -
UDPglucuronate beta-D-glucuronosyltransferase(acceptor-unspecific) | UDPglucuronate + 2-Methoxyestrone -> UDP + 2-Methoxyestrone 3-glucuronide | cytosol | 2.4.1.17 | - | -
rxn01695 | NADPH + O2 + H+ + Estrone -> H2O + NADP + 2-Hydroxyestrone | cytosol | 1.14.14.1 | - | -
rxn01696 | NADPH + O2 + H+ + Estrone -> H2O + NADP + 16alpha-Hydroxyestrone | cytosol | 1.14.14.1 | - | -
Estriol:NAD+ 17-oxidoreductase | NAD + Estriol <-> NADH + H+ + 16alpha-Hydroxyestrone | cytosol | 1.1.1.62 | - | -
Estriol:NADP+ 17-oxidoreductase | NADP + Estriol <-> NADPH + H+ + 16alpha-Hydroxyestrone | cytosol | 1.1.1.62 | - | -
UDPglucuronate beta-D-glucuronosyltransferase(acceptor-unspecific) | UDPglucuronate + Estrone -> UDP + Estrone glucuronide | cytosol | 2.4.1.17 | - | -
Estradiol 17 Beta-Dehydrogenase-(Nad) | NAD + Estradiol <-> NADH + H+ + Estrone | cytosol | 1.1.1.51, 1.1.1.62 | - | -
Estradiol 17 Beta-Dehydrogenase-(Nad) | NAD + Estradiol <-> NADH + H+ + Estrone | cytosol | 1.1.1.51, 1.1.1.62 | - | -
Estradiol 17 Beta-Dehydrogenase-(Nadp) | NADP + Estradiol <-> NADPH + H+ + Estrone | cytosol | 1.1.1.51, 1.1.1.62 | - | -
Estradiol 17 Beta-Dehydrogenase-(Nadp) | NADP + Estradiol <-> NADPH + H+ + Estrone | cytosol | 1.1.1.51, 1.1.1.62 | - | -
17beta,20alpha-hydroxysteroid dehydrogenase | NADP + Estradiol <-> NADPH + H+ + Estrone | cytosol | 1.1.1.51, 1.1.1.62 | - | -
17beta,20alpha-hydroxysteroid dehydrogenase | NAD + Estradiol <-> NADH + H+ + Estrone | cytosol | 1.1.1.51, 1.1.1.62 | - | -
Pregnenolone:NAD+ 3-oxidoreductase | NAD + Pregnenolone <-> NADH + H+ + Progesterone | cytosol | 1.1.1.145, 5.3.3.1 | - | -
20alpha-Hydroxy-4-pregnen-3-one:NAD+ 20-oxidoreductase | NADH + H+ + Progesterone <-> NAD + 20alpha-Hydroxyprogesterone | cytosol | 1.1.1.149 | - | -
20alpha-Hydroxy-4-pregnen-3-one:NADP+ 20-oxidoreductase | NADPH + H+ + Progesterone <-> NADP + 20alpha-Hydroxyprogesterone | cytosol | 1.1.1.149 | - | -
5alpha-pregnane-3,20-dione:NADP+ 5-oxidoreductase | NADP + 5alpha-Pregnane-3,20-dione <-> NADPH + H+ + Progesterone | cytosol | 1.3.1.22, 1.3.1.30 | - | -
3-Oxo-5beta-steroid:NADP+ delta4-oxidoreductase | NADPH + H+ + Progesterone <-> NADP + 5beta-Pregnane-3,20-dione | cytosol | 1.3.1.-, 1.3.1.3, 1.3.1.M16 | - | -
3Alpha-Hydroxy-5Beta-Pregnane-20-One:Nad+ Oxidoreductase (B-Specific) | NAD + 3alpha-Hydroxy-5beta-pregnane-20-one <-> NADH + H+ + 5beta-Pregnane-3,20-dione | cytosol | 1.1.1.50 | - | -
3Alpha-Hydroxy-5Beta-Pregnane-20-One:Nadp+ Oxidoreductase (B-Specific) | NADP + 3alpha-Hydroxy-5beta-pregnane-20-one <-> NADPH + H+ + 5beta-Pregnane-3,20-dione | cytosol | 1.1.1.50 | - | -
Progesterone,Reduced Ferredoxin:Oxygen Oxidoreductase (11-Hydroxylating) | O2 + 2 H+ + Progesterone + Reducedferredoxin <-> H2O + 11beta-Hydroxyprogesterone + Oxidizedferredoxin | cytosol | 1.14.15.4 | - | -
Steroid,reduced ferredoxin:oxygen oxidoreductase (11-hydroxylating) | O2 + 2 H+ + Cortodoxone + Reducedferredoxin <-> H2O + Cortisol + Oxidizedferredoxin | cytosol | 1.14.15.4 | - | -
Cortisol:NAD+ 11-oxidoreductase | NAD + Cortisol <-> NADH + H+ + Cortisone | cytosol | 1.1.1.- | - | -
Cortisol:NADP+ 11-oxidoreductase | NADP + Cortisol <-> NADPH + H+ + Cortisone | cytosol | 1.1.1.-, 1.1.1.146 | - | -
17Alpha,21-Dihydroxy-5Beta-Pregnane-3,11,20-Trione:Nadp+ Delta4-Oxidoreductase | NADP + 4,5beta-Dihydrocortisone <-> NADPH + H+ + Cortisone | cytosol | 1.3.1.3 | - | -
Cortisol delta5-delat4-isomerase | NADH + H+ + Cortisol <-> NAD + 11beta,17alpha,21-Trihydroxypregnenolone | cytosol | 1.1.1.145, 5.3.3.1 | - | -
17Alpha,21-Dihydroxypregnenolone:Oxygen Oxidoreductase (11-Hydroxylating) | O2 + 2 H+ + 17alpha,21-Dihydroxypregnenolone + Reducedferredoxin <-> H2O + 11beta,17alpha,21-Trihydroxypregnenolone + Oxidizedferredoxin | cytosol | 1.14.15.4 | - | -
11-Deoxycorticosterone,Reduced Ferredoxin:Oxygen Oxidoreductase (11-Hydroxylating) | O2 + 2 H+ + DOC + Reducedferredoxin <-> H2O + Corticosterone + Oxidizedferredoxin | cytosol | 1.14.15.4 | - | -
Corticosterone:NAD+ 11-oxidoreductase | NAD + Corticosterone <-> NADH + H+ + 11-Dehydrocorticosterone | cytosol | 1.1.1.- | - | -
Corticosterone:NADP+ 11-oxidoreductase | NADP + Corticosterone <-> NADPH + H+ + 11-Dehydrocorticosterone | cytosol | 1.1.1.146 | - | -
R08994 | 2 H+ + 11-Dehydrocorticosterone <-> 21-Hydroxy-5beta-pregnane-3,11,20-trione | cytosol | - | - | -
3Alpha,21-Dihydroxy-5Beta-Pregnane-11,20-Dione:Nad+ Oxidoreductase (B-Specific) | NAD + 5beta-Pregnane-3alpha,21-diol-11,20-dione <-> NADH + H+ + 21-Hydroxy-5beta-pregnane-3,11,20-trione | cytosol | 1.1.1.50 | - | -
3Alpha,21-Dihydroxy-5Beta-Pregnane-11,20-Dione:Nadp+ Oxidoreductase (B-Specific) | NADP + 5beta-Pregnane-3alpha,21-diol-11,20-dione <-> NADPH + H+ + 21-Hydroxy-5beta-pregnane-3,11,20-trione | cytosol | 1.1.1.50 | - | -
Steroid,Reduced-Adrenal-Ferredoxin:Oxygen Oxidoreductase (11-Hydroxylating) | O2 + 2 H+ + 17alpha-Hydroxyprogesterone + Reducedferredoxin <-> H2O + 21-Deoxycortisol + Oxidizedferredoxin | cytosol | 1.14.15.4 | - | -
11Beta,17Alpha,21-Trihydroxy-5Beta-Pregnane-3,20-Dione:Nadp+ Delta4-Oxidoreductase | NADP + 5beta-Pregnane-11beta,17alpha,21-triol-3,20-dione <-> NADPH + H+ + Cortisol | cytosol | 1.3.1.3 | - | -
20Alpha-Hydroxy-4-Pregnen-3-One:Nad+ 20-Oxidoreductase | NAD + (S)-20-Hydroxypregn-4-en-3-one <-> NADH + H+ + Progesterone | cytosol | - | - | -
20Alpha-Hydroxy-4-Pregnen-3-One:Nadp+ 20-Oxidoreductase | NADP + (S)-20-Hydroxypregn-4-en-3-one <-> NADPH + H+ + Progesterone | cytosol | - | - | -
Androsterone:Nad+ Oxidoreductase | NAD + Androsterone <-> NADH + H+ + Androstanedione | cytosol | 1.1.1.209, 1.1.1.213, 1.1.1.50 | - | -
Androsterone:Nadp+ Oxidoreductase | NADP + Androsterone <-> NADPH + H+ + Androstanedione | cytosol | 1.1.1.209, 1.1.1.213, 1.1.1.50 | - | -
UDPglucuronate beta-D-glucuronosyltransferase(acceptor-unspecific) | UDPglucuronate + Androsterone <-> UDP + Androsterone glucuronide | cytosol | 2.4.1.17 | - | -
rxn02214 | NADH + O2 + H+ + Estradiol -> H2O + NAD + 2-OH-Estradiol | cytosol | 1.14.14.1 | - | -
rxn02215 | NADPH + O2 + H+ + Estradiol -> H2O + NADP + Estriol | cytosol | 1.14.14.1 | - | -
UDPglucuronate beta-D-glucuronosyltransferase(acceptor-unspecific) | UDPglucuronate + Estriol <-> UDP + 16-Glucuronide-estriol | cytosol | 2.4.1.17 | - | -
rxn02216 | NADPH + O2 + H+ + Estradiol -> H2O + NADP + 2-OH-Estradiol | cytosol | 1.14.14.1 | - | -
UDPglucuronate beta-D-glucuronosyltransferase(acceptor-unspecific) | UDPglucuronate + Estradiol -> UDP + Estradiol-17beta 3-glucuronide | cytosol | 2.4.1.17 | - | -
17alpha,20alpha-Dihydroxypregn-4-en-3-one:NADP+ 20-oxidoreductase | NADP + 17alpha,20alpha-Dihydroxypregn-4-en-3-one <-> NADPH + H+ + 17alpha-Hydroxyprogesterone | cytosol | 1.1.1.149 | - | -
17alpha-Hydroxypregnenolone:NAD+ 3-oxidoreductase | NAD + 17alpha-Hydroxypregnenolone <-> NADH + H+ + 17alpha-Hydroxyprogesterone | cytosol | 1.1.1.145, 5.3.3.1 | - | -
11Beta,21-Dihydroxy-3,20-Oxo-5Beta-Pregnan-18-Al:Nadp+ Delta4-Oxidoreductase | NADPH + H+ + Aldosterone <-> NADP + 11beta,21-Dihydroxy-3,20-oxo-5beta-pregnan-18-al | cytosol | 1.3.1.3 | - | -
3Alpha,11Beta,21-Trihydroxy-20-Oxo-5Beta-Pregnan-18-Al:Nad+ Oxidoreductase (B-Specific) | NAD + 3alpha,11beta,21-Trihydroxy-20-oxo-5beta-pregnan-18-al <-> NADH + H+ + 11beta,21-Dihydroxy-3,20-oxo-5beta-pregnan-18-al | cytosol | 1.1.1.50 | - | -
3Alpha,11Beta,21-Trihydroxy-20-Oxo-5Beta-Pregnan-18-Al:Nadp+ Oxidoreductase (B-Specific) | NADP + 3alpha,11beta,21-Trihydroxy-20-oxo-5beta-pregnan-18-al <-> NADPH + H+ + 11beta,21-Dihydroxy-3,20-oxo-5beta-pregnan-18-al | cytosol | 1.1.1.50 | - | -
21-Hydroxypregnenolone:NAD+ 3-oxidoreductase | NAD + 21-Hydroxypregnenolone <-> NADH + H+ + DOC | cytosol | 1.1.1.145, 5.3.3.1 | - | -
5alpha-Dihydrodeoxycorticosterone:NADP+ 5-oxidoreductase | NADPH + H+ + DOC <-> NADP + Allopregnane-21-ol-3,20-dione | cytosol | 1.3.1.30 | - | -
3alpha,21-dihydroxy-5alpha-pregnan-20-one:NADP+ 3-oxidoreductase(A-specific) | NADPH + H+ + Allopregnane-21-ol-3,20-dione <-> NADP + 5-alpha-THDOC | cytosol | 1.1.1.213 | - | -
3Alpha-Hydroxy-5Beta-Androstan-17-One:Nad+ Oxidoreductase (B-Specific) | NAD + Etiocholan-3alpha-ol-17-one <-> NADH + H+ + 5beta-Androstane-3,17-dione | cytosol | 1.1.1.152, 1.1.1.50 | - | -
3Alpha-Hydroxy-5Beta-Androstan-17-One:Nadp+ Oxidoreductase (B-Specific) | NADP + Etiocholan-3alpha-ol-17-one <-> NADPH + H+ + 5beta-Androstane-3,17-dione | cytosol | 1.1.1.50 | - | -
UDPglucuronate beta-D-glucuronosyltransferase(acceptor-unspecific) | UDPglucuronate + Etiocholan-3alpha-ol-17-one <-> UDP + Etiocholan-3alpha-ol-17-one 3-glucuronide | cytosol | 2.4.1.17 | - | -
17Alpha-Hydroxypregnenolone,Hydrogen-Donor:Oxygen Oxidoreductase (21-Hydroxylating) | NADPH + O2 + H+ + 17alpha-Hydroxypregnenolone -> H2O + NADP + 17alpha,21-Dihydroxypregnenolone | cytosol | 1.14.99.10 | - | -
11-Deoxycortisol delta5-delat4-isomerase | NADH + H+ + Cortodoxone <-> NAD + 17alpha,21-Dihydroxypregnenolone | cytosol | 1.1.1.145, 5.3.3.1 | - | -
Cortolone:NAD+ oxidoreductase | NAD + Cortolone <-> NADH + H+ + Urocortisone | cytosol | 1.1.1.53 | - | -
Urocortisone:NAD+ oxidoreductase (B-specific) | NAD + Urocortisone <-> NADH + H+ + 4,5beta-Dihydrocortisone | cytosol | 1.1.1.50 | - | -
Urocortisone:NADP+ oxidoreductase (B-specific) | NADPH + H+ + 4,5beta-Dihydrocortisone <-> NADP + Urocortisone | cytosol | 1.1.1.50 | - | -
Cortol:NAD+ oxidoreductase | NAD + Cortol <-> NADH + H+ + Urocortisol | cytosol | 1.1.1.53 | - | -
Urocortisol:NAD+ oxidoreductase (B-specific) | NAD + Urocortisol <-> NADH + H+ + 5beta-Pregnane-11beta,17alpha,21-triol-3,20-dione | cytosol | 1.1.1.50 | - | -
Urocortisol:NADP+ oxidoreductase (B-specific) | NADP + Urocortisol <-> NADPH + H+ + 5beta-Pregnane-11beta,17alpha,21-triol-3,20-dione | cytosol | 1.1.1.50 | - | -
Tetrahydrocorticosterone:NAD+ oxidoreductase (B-specific) | NAD + Tetrahydrocorticosterone <-> NADH + H+ + 5beta-Pregnane-11beta,21-diol-3,20-dione | cytosol | 1.1.1.50 | - | -
Tetrahydrocorticosterone:NADP+ oxidoreductase (B-specific) | NADP + Tetrahydrocorticosterone <-> NADPH + H+ + 5beta-Pregnane-11beta,21-diol-3,20-dione | cytosol | 1.1.1.50 | - | -
Tetrahydrocorticosterone:NADP+ 11-oxidoreductase | NADP + Tetrahydrocorticosterone <-> NADPH + H+ + 5beta-Pregnane-3alpha,21-diol-11,20-dione | cytosol | 1.1.1.146 | - | -
3Alpha,20Alpha,21-Trihydroxy-5Beta-Pregnane-11-One:Nad+ Oxidoreductase | NAD + 3alpha,20alpha,21-Trihydroxy-5beta-pregnane-11-one <-> NADH + H+ + 5beta-Pregnane-3alpha,21-diol-11,20-dione | cytosol | 1.1.1.53 | - | -
Pregnanediol:NAD+ oxidoreductase | NAD + Diol <-> NADH + H+ + 3alpha-Hydroxy-5beta-pregnane-20-one | cytosol | 1.1.1.53 | - | -
20Alpha-Hydroxycholesterol,Hydrogen-Donor:Oxygen Oxidoreductase (17-Alpha-Hydroxylating) | NADPH + O2 + H+ + 20alpha-Hydroxycholesterol -> H2O + NADP + 17alpha,20alpha-Dihydroxycholesterol | cytosol | 1.14.99.9 | - | -
11beta,17beta-dihydroxy-4-androsten-3-one:NAD+ 17-oxidoreductase | NAD + 11beta-Hydroxytestosterone <-> NADH + H+ + 4-Androsten-11beta-ol-3,17-dione | cytosol | 1.1.1.62 | - | -
11beta-Hydroxyandrost-4-ene-3,17-dione:NADP+ 11-oxidoreductase | NADP + 4-Androsten-11beta-ol-3,17-dione <-> NADPH + H+ + Adrenosterone | cytosol | 1.1.1.146 | - | -
11beta,17beta-dihydroxy-4-androsten-3-one:NADP+ 17-oxidoreductase | NADP + 11beta-Hydroxytestosterone <-> NADPH + H+ + 4-Androsten-11beta-ol-3,17-dione | cytosol | 1.1.1.62 | - | -
pregnenolone,NADPH:oxygen oxidoreductase (7alpha-hydroxylating) | NADPH + O2 + H+ + Pregnenolone -> H2O + NADP + 7alpha-Hydroxypregnenolone | cytosol | 1.14.13.100 | - | -
5alpha-pregnan-20alpha-ol-3-one:NADP+ 20-oxidoreductase | NADP + Allopregnan-20alpha-ol-3-one <-> NADPH + H+ + 5alpha-Pregnane-3,20-dione | cytosol | 1.1.1.149 | - | -
3alpha-hydroxy-5alpha-pregnan-20-one:NADP+ 3-oxidoreductase(A-specific) | NADPH + H+ + 5alpha-Pregnane-3,20-dione <-> NADP + 3-alpha-OH DHP | cytosol | 1.1.1.213 | - | -
5alpha-pregnane-3alpha,20alpha-diol:NADP+ 20-oxidoreductase | NADP + Allopregnane-3alpha,20alpha-diol <-> NADPH + H+ + 3-alpha-OH DHP | cytosol | 1.1.1.149 | - | -
5beta-dihydrotestosterone:NADP+ 4,5-oxidoreductase | NADP + 5beta-Dihydrotestosterone <-> NADPH + H+ + Testosterone | cytosol | 1.3.1.3 | - | -
Testosterone delta5-delat4-isomerase | NADH + H+ + Testosterone <-> NAD + Androstenediol | cytosol | 1.1.1.145, 5.3.3.1 | - | -
17Beta-Hydroxysteroid Udp-Glucuronosyltransferase | UDPglucuronate + Testosterone <-> UDP + Testosterone glucuronide | cytosol | 2.4.1.17 | - | -
Testosterone Reductase | NADPH + H+ + Testosterone <-> NADP + Androstanolone | cytosol | 1.3.99.5 | - | -
Androstan-3alpha,17beta-diol:NADP+ oxidoreductase | NADPH + H+ + Androstanolone <-> NADP + Androstan-3alpha,17beta-diol | cytosol | 1.1.1.50 | - | -
5alpha-pregnane-3alpha,20alpha-diol:NADP+ oxidoreductase(A-specific) | NADPH + H+ + Allopregnan-20alpha-ol-3-one <-> NADP + Allopregnane-3alpha,20alpha-diol | cytosol | 1.1.1.213 | - | -
R08953 | Aldosterone <-> Aldosterone hemiacetal | cytosol | - | - | -

Subsystem: Steroid hormone biosynthesis